Biosynthesis of unsaturated fatty acids - Cellulomonas sp. C5510
KEGG pathway celc01040
Organism: Cellulomonas sp. C5510 (Prokaryotes > Bacteria > Actinomycetota > Cellulomonas)
Projected from a reference pathway through KEGG orthologs, so not all of it need apply to this organism.
Class: Metabolism > Lipid metabolism

Reactions:
- (6Z,9Z,12Z,15Z,18Z,21Z)-Tetracosahexaenoyl-CoA => (2E,6Z,9Z,12Z,15Z,18Z,21Z)-Tetracosaheptaenoyl-CoA. (6Z,9Z,12Z,15Z,18Z,21Z)-Tetracosahexaenoyl-CoA + Oxygen <=> (2E,6Z,9Z,12Z,15Z,18Z,21Z)-Tetracosaheptaenoyl-CoA + Hydrogen peroxide (R07934, EC 1.3.3.6). Catalysed by acyl-CoA oxidase: K5O09_15935.
- (6Z,9Z,12Z,15Z,18Z)-Tetracosapentaenoyl-CoA => (2E,6Z,9Z,12Z,15Z,18Z)-Tetracosahexaenoyl-CoA. (6Z,9Z,12Z,15Z,18Z)-Tetracosapentaenoyl-CoA + Oxygen <=> (2E,6Z,9Z,12Z,15Z,18Z)-Tetracosahexaenoyl-CoA + Hydrogen peroxide (R07950, EC 1.3.3.6). Catalysed by acyl-CoA oxidase: K5O09_15935.
- Palmitoyl-CoA => Hexadecanoic acid. Palmitoyl-CoA + H2O <=> CoA + Hexadecanoic acid (R01274, EC 3.1.2.20). Catalysed by acyl-CoA thioesterase II: K5O09_06350.
